# Folate biosynthesis - Brucella suis bv. 3
KEGG pathway bsz00790
Organism: Brucella suis bv. 3 (Prokaryotes > Bacteria > Alphaproteobacteria > Brucella)
Genes are placed on KEGG's reference pathway by orthology. The organism may not use every step.
Class: Metabolism > Metabolism of cofactors and vitamins

[Tetrahydrofolate biosynthesis, GTP => THF (module M00126, complete in this genome)]
(1) GTP => Formamidopyrimidine nucleoside triphosphate. GTP + H2O <=> Formamidopyrimidine nucleoside triphosphate (R00428, EC 3.5.4.16). Catalysed by GTP cyclohydrolase IA: folE (DK67_1969).
(2) Formamidopyrimidine nucleoside triphosphate => 2,5-Diaminopyrimidine nucleoside triphosphate. Formamidopyrimidine nucleoside triphosphate + H2O <=> 2,5-Diaminopyrimidine nucleoside triphosphate + Formate (R05046, EC 3.5.4.16). Catalysed by GTP cyclohydrolase IA: folE.
(3) 2,5-Diaminopyrimidine nucleoside triphosphate <=> 2,5-Diamino-6-(5'-triphosphoryl-3',4'-trihydroxy-2'-oxopentyl)-amino-4-oxopyrimidine (R05048, EC 3.5.4.16). Catalysed by GTP cyclohydrolase IA: folE.
(4) 2,5-Diamino-6-(5'-triphosphoryl-3',4'-trihydroxy-2'-oxopentyl)-amino-4-oxopyrimidine => 7,8-Dihydroneopterin 3'-triphosphate. 7,8-Dihydroneopterin 3'-triphosphate + H2O <=> 2,5-Diamino-6-(5'-triphosphoryl-3',4'-trihydroxy-2'-oxopentyl)-amino-4-oxopyrimidine (R04639, EC 3.5.4.16). Catalysed by GTP cyclohydrolase IA: folE.
(5) 7,8-Dihydroneopterin 3'-triphosphate => Dihydroneopterin phosphate. Reaction R04638. No gene is listed for this step.
(6) Dihydroneopterin phosphate => 7,8-Dihydroneopterin. Reaction R04621. No gene is listed for this step.
- Alternative to steps 5-6: 7,8-Dihydroneopterin 3'-triphosphate => 7,8-Dihydroneopterin. 7,8-Dihydroneopterin 3'-triphosphate + 3 H2O <=> 7,8-Dihydroneopterin + 3 Orthophosphate (R04620, EC 3.1.3.1). Catalysed by alkaline phosphatase: phoA (DK67_1093).
(7) 7,8-Dihydroneopterin => 6-(Hydroxymethyl)-7,8-dihydropterin. 7,8-Dihydroneopterin <=> Glycolaldehyde + 6-(Hydroxymethyl)-7,8-dihydropterin (R03504, EC 4.1.2.25). Catalysed by 7,8-dihydroneopterin aldolase/epimerase/oxygenase: folB (DK67_1924).
(8) 6-(Hydroxymethyl)-7,8-dihydropterin => 6-Hydroxymethyl-7,8-dihydropterin diphosphate. ATP + 6-(Hydroxymethyl)-7,8-dihydropterin <=> AMP + 6-Hydroxymethyl-7,8-dihydropterin diphosphate (R03503, EC 2.7.6.3). Catalysed by 2-amino-4-hydroxy-6-hydroxymethyldihydropteridine diphosphokinase: folK (DK67_1925).
(9) From the product of step 7: 6-(Hydroxymethyl)-7,8-dihydropterin => Dihydropteroate. 6-(Hydroxymethyl)-7,8-dihydropterin + 4-Aminobenzoate <=> Dihydropteroate + H2O (R03066, EC 2.5.1.15). Catalysed by dihydropteroate synthase: folP (DK67_1923).
(10) From the product of step 8: 6-Hydroxymethyl-7,8-dihydropterin diphosphate => Dihydropteroate. 6-Hydroxymethyl-7,8-dihydropterin diphosphate + 4-Aminobenzoate <=> Diphosphate + Dihydropteroate (R03067, EC 2.5.1.15). Catalysed by dihydropteroate synthase: folP.
(11) Dihydropteroate => Dihydrofolate. ATP + Dihydropteroate + L-Glutamate <=> ADP + Orthophosphate + Dihydrofolate (R02237, EC 6.3.2.12, 6.3.2.17). Catalysed by dihydrofolate synthase / folylpolyglutamate synthase: folC (DK67_264).
(12) Dihydrofolate <=> Tetrahydrofolate. Tetrahydrofolate + NAD+ <=> Dihydrofolate + NADH + H+ (R00936, EC 1.5.1.3). Catalysed by dihydrofolate reductase: DK67_907. Alternatively: Tetrahydrofolate + NADP+ <=> Dihydrofolate + NADPH + H+ (R00939, EC 1.5.1.3). Catalysed by dihydrofolate reductase: DK67_907.

[PreQ1 biosynthesis, GTP => 7-Aminomethyl-7-deazaguanine (module M00988, complete in this genome)]
(1) GTP => Formamidopyrimidine nucleoside triphosphate. Reaction R00428 (folE), as in step 1 of module M00126.
(2) Formamidopyrimidine nucleoside triphosphate => 2,5-Diaminopyrimidine nucleoside triphosphate. Reaction R05046 (folE), as in step 2 of module M00126.
(3) 2,5-Diaminopyrimidine nucleoside triphosphate => 2,5-Diamino-6-(5'-triphosphoryl-3',4'-trihydroxy-2'-oxopentyl)-amino-4-oxopyrimidine. Reaction R05048 (folE), as in step 3 of module M00126.
(4) 2,5-Diamino-6-(5'-triphosphoryl-3',4'-trihydroxy-2'-oxopentyl)-amino-4-oxopyrimidine => 7,8-Dihydroneopterin 3'-triphosphate. Reaction R04639 (folE), as in step 4 of module M00126.
(5) 7,8-Dihydroneopterin 3'-triphosphate => 6-Carboxy-5,6,7,8-tetrahydropterin. 7,8-Dihydroneopterin 3'-triphosphate + H2O <=> 6-Carboxy-5,6,7,8-tetrahydropterin + Acetaldehyde + Triphosphate (R09959, EC 4.1.2.50). Catalysed by 6-pyruvoyltetrahydropterin/6-carboxytetrahydropterin synthase: queD (DK67_390).
(6) 6-Carboxy-5,6,7,8-tetrahydropterin => 7-Carboxy-7-carbaguanine. 6-Carboxy-5,6,7,8-tetrahydropterin <=> 7-Carboxy-7-carbaguanine + Ammonia (R10002, EC 4.3.99.3). Catalysed by 7-carboxy-7-deazaguanine synthase: queE (DK67_389).
(7) 7-Carboxy-7-carbaguanine => 7-Cyano-7-carbaguanine. 2 ATP + Ammonia + 7-Carboxy-7-carbaguanine <=> 2 AMP + 2 Diphosphate + 7-Cyano-7-carbaguanine (R09978, EC 6.3.4.20). Catalysed by 7-cyano-7-deazaguanine synthase: queC (DK67_391).
(8) 7-Cyano-7-carbaguanine => 7-Aminomethyl-7-carbaguanine. 7-Aminomethyl-7-carbaguanine + 2 NADP+ <=> 7-Cyano-7-carbaguanine + 2 NADPH + 2 H+ (R07605, EC 1.7.1.13). Catalysed by 7-cyano-7-deazaguanine reductase: queF (DK67_1108).

[Molybdenum cofactor biosynthesis, GTP => molybdenum cofactor (module M00880, complete in this genome)]
(1) GTP => (8S)-3',8-Cyclo-7,8-dihydroguanosine 5'-triphosphate. GTP + S-Adenosyl-L-methionine + Reduced acceptor <=> (8S)-3',8-Cyclo-7,8-dihydroguanosine 5'-triphosphate + 5'-Deoxyadenosine + L-Methionine + Acceptor (R09394, EC 4.1.99.22). Catalysed by GTP 3',8-cyclase: moaA (DK67_1854).
(2) (8S)-3',8-Cyclo-7,8-dihydroguanosine 5'-triphosphate => Precursor Z. (8S)-3',8-Cyclo-7,8-dihydroguanosine 5'-triphosphate + H2O <=> Precursor Z + Diphosphate (R11372, EC 4.6.1.17). Catalysed by cyclic pyranopterin monophosphate synthase: moaC (DK67_1146).
(3) Precursor Z => Molybdopterin. Precursor Z + 2 Thiocarboxy-[sulfur-carrier protein] <=> Molybdopterin + 2 Sulfur-carrier protein (R09395, EC 2.8.1.12). Catalysed by molybdopterin synthase catalytic subunit: DK67_1611.
(4) Molybdopterin => Adenylated molybdopterin. ATP + Molybdopterin <=> Diphosphate + Adenylated molybdopterin (R09726, EC 2.7.7.75). Catalysed by molybdopterin adenylyltransferase: mog (DK67_2499).
(5) Adenylated molybdopterin => Molybdoenzyme molybdenum cofactor. Adenylated molybdopterin + Molybdate <=> Molybdoenzyme molybdenum cofactor + AMP + H2O (R09735, EC 2.10.1.1). Catalysed by molybdopterin molybdotransferase: DK67_1145.

[Further reactions]
- GTP => 2,5-Diamino-6-(5-phospho-D-ribosylamino)pyrimidin-4(3H)-one. GTP + 4 H2O <=> Formate + 2,5-Diamino-6-(5-phospho-D-ribosylamino)pyrimidin-4(3H)-one + 2 Orthophosphate (R00425, EC 3.5.4.25). Catalysed by 3,4-dihydroxy 2-butanone 4-phosphate synthase / GTP cyclohydrolase II: ribB (DK67_1360).
- 7,8-Dihydroneopterin 3'-triphosphate => 6-Pyruvoyltetrahydropterin. 7,8-Dihydroneopterin 3'-triphosphate <=> 6-Pyruvoyltetrahydropterin + Triphosphate (R04286, EC 4.2.3.12). Catalysed by 6-pyruvoyltetrahydropterin/6-carboxytetrahydropterin synthase: queD.
- 7,8-Dihydroneopterin => 7,8-Dihydroxanthopterin. 7,8-Dihydroneopterin + Oxygen <=> 7,8-Dihydroxanthopterin + Formate + Glycolaldehyde (R11037, EC 1.13.11.81). Catalysed by 7,8-dihydroneopterin aldolase/epimerase/oxygenase: folB.
- 7,8-Dihydroneopterin <=> 7,8-Dihydromonapterin (R11073, EC 5.1.99.8). Catalysed by 7,8-dihydroneopterin aldolase/epimerase/oxygenase: folB.
- Dihydrofolate <=> Folate. Dihydrofolate + NAD+ <=> Folate + NADH + H+ (R02235, EC 1.5.1.3). Catalysed by dihydrofolate reductase: DK67_907.
- Folate => Tetrahydrofolate. Tetrahydrofolate + 2 NAD+ <=> Folate + 2 NADH + 2 H+ (R00937, EC 1.5.1.3). Catalysed by dihydrofolate reductase: DK67_907.
- Tetrahydrofolate <=> THF-L-glutamate. ATP + Tetrahydrofolate + L-Glutamate <=> ADP + Orthophosphate + THF-L-glutamate (R00942, EC 6.3.2.17). Catalysed by dihydrofolate synthase / folylpolyglutamate synthase: folC.
- Folate => Tetrahydrofolate. Tetrahydrofolate + 2 NADP+ <=> Folate + 2 NADPH + 2 H+ (R00940, EC 1.5.1.3). Catalysed by dihydrofolate reductase: DK67_907.
- Dihydrofolate <=> Folate. Dihydrofolate + NADP+ <=> Folate + NADPH + H+ (R02236, EC 1.5.1.3). Catalysed by dihydrofolate reductase: DK67_907.
- 4a-Hydroxytetrahydrobiopterin => Dihydrobiopterin. 4a-Hydroxytetrahydrobiopterin <=> Dihydrobiopterin + H2O (R04734, EC 4.2.1.96). Catalysed by 4a-hydroxytetrahydrobiopterin dehydratase: DK67_111.
- 7,8-Dihydrobiopterin => Tetrahydrobiopterin. Tetrahydrobiopterin + NADP+ <=> 7,8-Dihydrobiopterin + NADPH + H+ (R11765, EC 1.5.1.3). Catalysed by dihydrofolate reductase: DK67_907.
- Molybdoenzyme molybdenum cofactor => Guanylyl molybdenum cofactor. Molybdoenzyme molybdenum cofactor + GTP <=> Guanylyl molybdenum cofactor + Diphosphate (R11581, EC 2.7.7.77). Catalysed by molybdenum cofactor guanylyltransferase: DK67_1853.
- Chorismate => 4-Amino-4-deoxychorismate. Chorismate + L-Glutamine <=> 4-Amino-4-deoxychorismate + L-Glutamate (R01716, EC 2.6.1.85). Catalysed by para-aminobenzoate synthetase component I: pabB (DK67_2112).
- 4-Amino-4-deoxychorismate => 4-Aminobenzoate. 4-Amino-4-deoxychorismate <=> 4-Aminobenzoate + Pyruvate (R05553, EC 4.1.3.38). Catalysed by 4-amino-4-deoxychorismate lyase: DK67_2111.
- THF-polyglutamate <=> THF-polyglutamate. ATP + THF-polyglutamate(n) + L-Glutamate <=> ADP + Orthophosphate + THF-polyglutamate(n+1) (R04241, EC 6.3.2.17). Catalysed by dihydrofolate synthase / folylpolyglutamate synthase: folC.

[Modules complete in this genome]
- Tetrahydrofolate biosynthesis, GTP => THF (M00126)
- Molybdenum cofactor biosynthesis, GTP => molybdenum cofactor (M00880)
- PreQ1 biosynthesis, GTP => 7-Aminomethyl-7-deazaguanine (M00988)
